B_producta (DriesClose/Validation-PaRMMoSaHN): nicotine degradation V
Organism: an organism or community that the file does not name
20 reactions.

reaction | equation | compartment | EC | gene rule | PMID
UDPglucuronate beta-D-glucuronosyltransferase(acceptor-unspecific) | UDPglucuronate + Estrone <-> UDP + Estrone glucuronide | cytosol | 2.4.1.17 | - | -
UDPglucuronate beta-D-glucuronosyltransferase(acceptor-unspecific) | 2 H+ + 2 UDPglucuronate + Bilirubin -> 2 UDP + Bilirubin-bisglucuronoside | cytosol | 2.4.1.17 | - | -
UDPglucuronate beta-D-glucuronosyltransferase(acceptor-unspecific) | UDPglucuronate + Androsterone <-> UDP + Androsterone glucuronide | cytosol | 2.4.1.17 | - | -
17beta-hydroxysteroid UDP-glucuronosyltransferase | UDPglucuronate + Testosterone <-> UDP + Testosterone glucuronide | cytosol | 2.4.1.17 | - | -
rxn02078 | H+ + UDPglucuronate + Tretin M -> UDP + Retinoyl glucuronide | cytosol | 2.4.1.17 | - | -
UDPglucuronate beta-D-glucuronosyltransferase(acceptor-unspecific) | UDPglucuronate + Estradiol <-> UDP + Estradiol-17beta 3-glucuronide | cytosol | 2.4.1.17 | - | -
UDPglucuronate beta-D-glucuronosyltransferase(acceptor-unspecific) | UDPglucuronate + Etiocholan-3alpha-ol-17-one <-> UDP + Etiocholan-3alpha-ol-17-one 3-glucuronide | cytosol | 2.4.1.17 | - | -
UDPglucuronate beta-D-glucuronosyltransferase(acceptor-unspecific) | UDPglucuronate + 2-Methoxyestrone <-> UDP + 2-Methoxyestrone 3-glucuronide | cytosol | 2.4.1.17 | - | -
UDPglucuronate beta-D-glucuronosyltransferase(acceptor-unspecific) | UDPglucuronate + 2-Methoxyestradiol-17beta <-> UDP + 2-Methoxy-estradiol-17beta 3-glucuronide | cytosol | 2.4.1.17 | - | -
UDPglucuronate beta-D-glucuronosyltransferase(acceptor-unspecific) | UDPglucuronate + Estriol <-> UDP + 16-Glucuronide-estriol | cytosol | 2.4.1.17 | - | -
UDP-glucuronate beta-D-glucuronosyltransferase | UDPglucuronate + Trichloroethanol <-> UDP + Urochloralic acid | cytosol | 2.4.1.17 | - | -
rxn11787 | UDPglucuronate + SN-38 <-> UDP + SN-38G | cytosol | 2.4.1.17 | - | -
rxn11789 | UDPglucuronate + Codeine <-> UDP + Codeine-6-glucuronide | cytosol | 2.4.1.17 | - | -
rxn11790 | UDPglucuronate + Morphine <-> UDP + Morphine-3-glucuronide | cytosol | 2.4.1.17 | - | -
rxn11791 | UDPglucuronate + Morphine <-> UDP + Morphine-6-glucuronide | cytosol | 2.4.1.17 | - | -
UDPglucuronate beta-D-glucuronosyltransferase (acceptor-unspecific) | UDPglucuronate + ROH <-> UDP + Glucuronide | cytosol | 2.4.1.17 | - | -
UDP-glucuronate glucuronohydrolase | H2O + UDPglucuronate -> UDP + Glucuronate | cytosol | 2.4.1.17 | - | -
UDP-glucuronate glucuronohydrolase | H2O + UDPglucuronate -> UDP + beta-D-Glucuronic acid | cytosol | 2.4.1.17 | - | -
R09426 | UDPglucuronate + 4-(Methylnitrosamino)-1-(3-pyridyl)-1-butanol <-> UDP + 4-(Methylnitrosamino)-1-(3-pyridyl)-1-butanol glucuronide | cytosol | 2.4.1.17 | - | -
R09427 | H+ + UDPglucuronate + 4-(Methylnitrosamino)-1-(3-pyridyl)-1-butanol <-> UDP + NNAL-N-glucuronide | cytosol | 2.4.1.17 | - | -